Pathway: Vancomycin resistance - Campylobacter fetus subsp. testudinum pet-3
KEGG pathway cfp01502
Organism: Campylobacter fetus subsp. testudinum pet-3 (Prokaryotes > Bacteria > Campylobacterota > Campylobacter)
Derived from the reference map by orthology, which does not show that the pathway is active here.
Class: Human Diseases > Drug resistance: antimicrobial

Vancomycin (VCM) is a glycopeptide antibiotic agent that inhibits the synthesis of peptidolgycan in the production of bacterial cell walls. It is active in most Gram-positive bacteria and acts by binding to the D-Ala-D-Ala C-terminus of pentapeptide, thus blocking the addition of subunits to the peptidoglycan backbone. The resistance to VCM was first described among enterococci in the late 1980s in Europe. Subsequently, vancomycin-resistant enteococci (VRE) have been observed in many countries. The genes encoding resistance are carried on plasmids that can tranfer themselves from cell to cell and on tranponsons that can jump from plamids to the chromosome. Up to now, at least six resistance operon types are characterized, namely VanA, VanB, VanC, VanD, VanE and VanG. The VanA and VanB operons are detected on plasmids or in the chromosome, whereas the rest are found in the chromosome. In addition, Streptomyces, which is non-pathogenic, non-glycopeptide-producing actinomycete, also shows high-level resistance to VCM. In Streptomyces, novel genes (vanK and vanJ) are characterized with no counterparts found in the resistance clusters of pathogenic bacteria. The expression of vancomycin resistance pathway is induced by the VanS-VanR two component system, and D-Ala-D-Lac or D-Ala-D-Ser dipsipeptides are formed in place of D-Ala-D-Ala dipeptide. Thus, VCM cannot bind to pentadepsipeptide[D-Lac] or pentadepsipeptide[D-Ser]. The D-Ala-D-Lac variation shows high levels of resistance to VCM, especially in VanA type, wheras the D-Ala-D-Ser variation shows low levels of resistance. The modified pepidoglycan can interact with cross-linking enzymes (PBPs), thus cell wall is successfully formed.

## Genes
  CR44_04080: D-alanine--D-alanine ligase [K01921; EC 6.3.2.4]
  CR44_07805: alanine racemase [K01775; EC 5.1.1.1]
  CR44_04095: UDP-N-acetylmuramoylalanyl-D-glutamyl-2,6-diaminopimelate--D-alanyl-D-alanine ligase [K01929; EC 6.3.2.10]
  CR44_06695: phospho-N-acetylmuramoyl-pentapeptide-transferase [K01000; EC 2.7.8.13]
  CR44_04280: UDP-diphospho-muramoylpentapeptide beta-N-acetylglucosaminyltransferase [K02563; EC 2.4.1.227]
